L-homoserine biosynthesis in an organism or community that the file does not name
Subsystem of CFT073 (PaulineGHG/aucomana), a genome-scale metabolic model of an organism or community that the file does not name. It holds 3 reactions and 6 genes.

1. Aspartate-semialdehyde dehydrogenase (ASPARTATE-SEMIALDEHYDE-DEHYDROGENASE-RXN)
   NADP+ + L-aspartate 4-semialdehyde + phosphate ⇌ L-aspartyl-4-phosphate + NADPH + H+  (cytosol)
   Genes: (c2864) or (c4220)

2. Lysine-sensitive aspartokinase III (ASPARTATEKIN-RXN)
   L-aspartate + ATP → L-aspartyl-4-phosphate + ADP  (cytosol)
   Genes: (c4990) or (c0003) or (c4893) or (c2986)

3. L-Homoserine:NAD+ oxidoreductase (HOMOSERDEHYDROG-RXN)
   L-aspartate 4-semialdehyde + NAD(P)H + H+ → L-homoserine + NAD(P)+  (cytosol)
   Genes: (c4893) or (c0003)